One Carbon Pool by Folate (SMP0533060)

Organism: Phascolarctobacterium succinatutens YIT 12067
Category: Metabolite Pathway / Metabolic
Propagated by homology from SMP0001750

Summary:
Dihydrofolic acid, a product of the folate biosynthesis pathway, can be metabolized by multiple enzymes. Dihydrofolic acid can be reduced by a NADP-driven dihydrofolate reductase resulting in a NADPH, hydrogen ion and folic acid. Dihydrofolic acid can also be reduced by an NADPH-driven dihydrofolate reductase resulting in a NADP and a tetrahydrofolic acid. Folic acid can also produce a tetrahydrofolic acid through a NADPH-driven dihydrofolate reductase. Dihydrofolic acid also interacts with 5-thymidylic acid through a thymidylate synthase resulting in the release of dUMP and 5,10-methylene-THF Tetrahydrofolic acid can be converted into 5,10-methylene-THF through two different reversible reactions. Tetrahydrofolic acid interacts with a S-Aminomethyldihydrolipoylprotein through a aminomethyltransferase resulting in the release of ammonia, a dihydrolipoylprotein and 5,10-Methylene-THF Tetrahydrofolic acid interacts with L-serine through a glycine hydroxymethyltransferase resulting in a glycine, water and 5,10-Methylene-THF. The compound 5,10-methylene-THF reacts with an NADPH dependent methylenetetrahydrofolate reductase [NAD(P)H] resulting in NADP and 5-Methyltetrahydrofolic acid. This compound interacts with homocysteine through a methionine synthase resulting in L-methionine and tetrahydrofolic acid. Tetrahydrofolic acid can be metabolized into 10-formyltetrahydrofolate through 4 different enzymes: 1.- Tetrahydrofolic acid interacts with FAICAR through a phosphoribosylaminoimidazolecarboxamide formyltransferase resulting in a 1-(5'-Phosphoribosyl)-5-amino-4-imidazolecarboxamide and a 10-formyltetrahydrofolate 2.-Tetrahydrofolic acid interacts with 5'-Phosphoribosyl-N-formylglycinamide through a phosphoribosylglycinamide formyltransferase 2 resulting in a Glycineamideribotide and a 10-formyltetrahydrofolate 3.-Tetrahydrofolic acid interacts with Formic acid through a formyltetrahydrofolate hydrolase resulting in water and a 10-formyltetrahydrofolate 4.-Tetrahydrofolic acid interacts with N-formylmethionyl-tRNA(fMet) through a 10-formyltetrahydrofolate:L-methionyl-tRNA(fMet) N-formyltransferase resulting in a L-methionyl-tRNA(Met) and a 10-formyltetrahydrofolate 10-formyltetrahydrofolate can interact with a hydrogen ion through a bifunctional 5,10-methylene-tetrahydrofolate dehydrogenase resulting in water and 5,10-methenyltetrahydrofolic acid. Tetrahydrofolic acid can be metabolized into 5,10-methenyltetrahydrofolic acid by reacting with a 5'-phosphoribosyl-a-N-formylglycineamidine through a phosphoribosylglycinamide formyltransferase 2 resulting in water, glycineamideribotide and 5,10-methenyltetrahydrofolic acid. The latter compound can either interact with water through an aminomethyltransferase resulting in a N5-Formyl-THF, or it can interact with a NADPH driven bifunctional 5,10-methylene-tetrahydrofolate dehydrogenase resulting in a NADP and 5,10-Methylene THF.